A KEGG organism pathway
Organism: Klebsiella pneumoniae CG43 (Prokaryotes > Bacteria > Enterobacteria > Klebsiella)
The steps and any description are KEGG's general ones. This genome's genes are matched to them by orthology.

## Reactions
3-Hydroxyanthranilate => Cinnavalininate. 2 3-Hydroxyanthranilate + 4 Oxygen <=> Cinnavalininate + 2 Superoxide + 2 Hydrogen peroxide + 2 H+ (R02670, EC 1.11.1.21, 1.11.1.6). Catalysed by catalase: katE (D364_06405); catalase-peroxidase: D364_09340.
Indolepyruvate => Indole-3-acetaldehyde. Indolepyruvate <=> Indole-3-acetaldehyde + CO2 (R01974, EC 4.1.1.74). Catalysed by indolepyruvate decarboxylase: D364_13960.
2-Oxoadipate => Glutaryl-CoA. 2-Oxoadipate + CoA + NAD+ <=> Glutaryl-CoA + CO2 + NADH + H+ (R01933, EC 1.2.1.-). Catalysed by dihydrolipoyl dehydrogenase: D364_00560, D364_01315; 2-oxoglutarate dehydrogenase E2 component (dihydrolipoamide succinyltransferase): D364_03840.
Crotonoyl-CoA => (S)-3-Hydroxybutanoyl-CoA. (S)-3-Hydroxybutanoyl-CoA <=> Crotonoyl-CoA + H2O (R03026, EC 4.2.1.17). Catalysed by enoyl-CoA hydratase: D364_07220; 3-hydroxyacyl-CoA dehydrogenase / enoyl-CoA hydratase / 3-hydroxybutyryl-CoA epimerase: fadJ (D364_13870); 3-hydroxyacyl-CoA dehydrogenase / enoyl-CoA hydratase / 3-hydroxybutyryl-CoA epimerase / enoyl-CoA isomerase: fadB (D364_22110).
(S)-3-Hydroxybutanoyl-CoA => Acetoacetyl-CoA. (S)-3-Hydroxybutanoyl-CoA + NAD+ <=> Acetoacetyl-CoA + NADH + H+ (R01975, EC 1.1.1.35). Catalysed by 3-hydroxyacyl-CoA dehydrogenase / enoyl-CoA hydratase / 3-hydroxybutyryl-CoA epimerase: fadJ; 3-hydroxyacyl-CoA dehydrogenase / enoyl-CoA hydratase / 3-hydroxybutyryl-CoA epimerase / enoyl-CoA isomerase: fadB.
Acetoacetyl-CoA => Acetyl-CoA. 2 Acetyl-CoA <=> CoA + Acetoacetyl-CoA (R00238, EC 2.3.1.9). Catalysed by acetyl-CoA C-acetyltransferase: D364_08675, D364_10550, D364_16595.

The pathway described above: Tryptophan metabolism - Klebsiella pneumoniae CG43
KEGG pathway kpi00380
Class: Metabolism > Amino acid metabolism
